# Degradation of aromatic compounds - Hydrogenophaga crocea
KEGG pathway hcz01220
Organism: Hydrogenophaga crocea (Prokaryotes > Bacteria > Betaproteobacteria > Hydrogenophaga)
Derived from the reference map by orthology, which does not show that the pathway is active here.
Class: Pathway map

Microorganisms are known to be capable of degrading diverse chemical substances including man-made chemicals in the environment that are mostly aromatic compounds. This diagram illustrates combination patterns of reaction modules for biodegradation of aromatic compounds, consisting of three main types of ring dihydroxylation modules, followed by meta- or ortho-cleavage modules, together with an optional preprocessing module for converting methyl group to carboxyl group on the aromatic ring.

[Homoprotocatechuate degradation, homoprotocatechuate => 2-oxohept-3-enedioate (module M00533, partly present)]
Step 1: 3,4-Dihydroxyphenylacetate => 2-Hydroxy-5-carboxymethylmuconate semialdehyde. 3,4-Dihydroxyphenylacetate + Oxygen <=> 2-Hydroxy-5-carboxymethylmuconate semialdehyde (R03303, EC 1.13.11.15). Catalysed by 3,4-dihydroxyphenylacetate 2,3-dioxygenase: hpaD (G9Q37_18490).
Step 2: 2-Hydroxy-5-carboxymethylmuconate semialdehyde => 5-Carboxymethyl-2-hydroxymuconate. 2-Hydroxy-5-carboxymethylmuconate semialdehyde + NAD+ + H2O <=> 5-Carboxymethyl-2-hydroxymuconate + NADH + H+ (R04418, EC 1.1.1.312, 1.2.1.60). Catalysed by 5-carboxymethyl-2-hydroxymuconic-semialdehyde dehydrogenase: hpaE (G9Q37_18485); 2-hydroxy-4-carboxymuconate semialdehyde hemiacetal dehydrogenase: G9Q37_09985.
Step 3: 5-Carboxymethyl-2-hydroxymuconate => 5-Carboxy-2-oxohept-3-enedioate. Reaction R04379. No gene is listed for this step.
Step 4: 5-Carboxy-2-oxohept-3-enedioate => 2-Hydroxyhepta-2,4-dienedioate. 5-Carboxy-2-oxohept-3-enedioate <=> 2-Hydroxyhepta-2,4-dienedioate + CO2 (R04380, EC 4.1.1.68). Catalysed by 5-oxopent-3-ene-1,2,5-tricarboxylate decarboxylase / 2-hydroxyhepta-2,4-diene-1,7-dioate isomerase: G9Q37_18480.
Step 5: 2-Hydroxyhepta-2,4-dienedioate => 2-Oxohept-3-enedioate. 2-Oxohept-3-enedioate <=> 2-Hydroxyhepta-2,4-dienedioate (R04134, EC 5.3.3.-). Catalysed by 5-oxopent-3-ene-1,2,5-tricarboxylate decarboxylase / 2-hydroxyhepta-2,4-diene-1,7-dioate isomerase: G9Q37_18480.

[Terephthalate degradation, terephthalate => 3,4-dihydroxybenzoate (module M00624, partly present)]
Step 1: Terephthalate => (3S,4R)-3,4-Dihydroxycyclohexa-1,5-diene-1,4-dicarboxylate. Terephthalate + Oxygen + NADH + H+ <=> (3S,4R)-3,4-Dihydroxycyclohexa-1,5-diene-1,4-dicarboxylate + NAD+ (R05148, EC 1.14.12.15). Catalysed by terephthalate 1,2-dioxygenase oxygenase component alpha subunit: G9Q37_15485.
Step 2: (3S,4R)-3,4-Dihydroxycyclohexa-1,5-diene-1,4-dicarboxylate => 3,4-Dihydroxybenzoate. (3S,4R)-3,4-Dihydroxycyclohexa-1,5-diene-1,4-dicarboxylate + NAD+ <=> 3,4-Dihydroxybenzoate + CO2 + NADH + H+ (R01633, EC 1.3.1.53). Catalysed by 1,2-dihydroxy-3,5-cyclohexadiene-1,4-dicarboxylate dehydrogenase: G9Q37_15440.

[Further reactions]
  2-Hydroxy-2,4-pentadienoate => 4-Hydroxy-2-oxopentanoate. 2-Hydroxy-2,4-pentadienoate + H2O <=> 4-Hydroxy-2-oxopentanoate (R02601, EC 4.2.1.80). Catalysed by 2-keto-4-pentenoate hydratase: G9Q37_04535.
  trans-Cinnamate => cis-3-(3-Carboxyethenyl)-3,5-cyclohexadiene-1,2-diol. trans-Cinnamate + Oxygen + NADH + H+ <=> cis-3-(3-Carboxyethenyl)-3,5-cyclohexadiene-1,2-diol + NAD+ (R06783, EC 1.14.12.19). Catalysed by 3-phenylpropionate/trans-cinnamate dioxygenase ferredoxin reductase component: G9Q37_15460, G9Q37_15475, G9Q37_17245.
  trans-3-Hydroxycinnamate => trans-2,3-Dihydroxycinnamate. trans-3-Hydroxycinnamate + Oxygen + NADH + H+ <=> trans-2,3-Dihydroxycinnamate + H2O + NAD+ (R06787, EC 1.14.13.127). Catalysed by 3-(3-hydroxy-phenyl)propionate hydroxylase: G9Q37_06975, G9Q37_11895.
  p-Tolualdehyde => Toluate. p-Tolualdehyde + NADP+ + H2O <=> Toluate + NADPH + H+ (R05289, EC 1.2.1.28). Catalysed by benzaldehyde dehydrogenase (NAD): G9Q37_16365.
  2-Methylbenzaldehyde => o-Toluate. 2-Methylbenzaldehyde + NADP+ + H2O <=> o-Toluate + NADPH + H+ (R05663, EC 1.2.1.28). Catalysed by benzaldehyde dehydrogenase (NAD): G9Q37_16365.
  3-Methylbenzaldehyde => m-Methylbenzoate. 3-Methylbenzaldehyde + NADP+ + H2O <=> m-Methylbenzoate + NADPH + H+ (R05664, EC 1.2.1.28). Catalysed by benzaldehyde dehydrogenase (NAD): G9Q37_16365.
  Benzaldehyde => Benzoate. Benzaldehyde + NAD+ + H2O <=> Benzoate + NADH + H+ (R01419, EC 1.2.1.28). Catalysed by benzaldehyde dehydrogenase (NAD): G9Q37_16365.
  2-Oxocyclohexane-1-carbonyl-CoA => Pimeloyl-CoA. 2-Oxocyclohexane-1-carbonyl-CoA + H2O <=> Pimeloyl-CoA (R05592, EC 3.1.2.-). Catalysed by 2-ketocyclohexanecarboxyl-CoA hydrolase: G9Q37_00690.
  Phthalate => cis-4,5-Dihydroxycyclohexa-1(6),2-diene-1,2-dicarboxylate. Phthalate + Oxygen + NADH + H+ <=> cis-4,5-Dihydroxycyclohexa-1(6),2-diene-1,2-dicarboxylate + NAD+ (R03630, EC 1.14.12.7). Catalysed by phthalate 4,5-dioxygenase: G9Q37_05785.
  2-Carboxy-2,5-dihydro-5-oxofuran-2-acetate => 2-Oxo-2,3-dihydrofuran-5-acetate. 2-Carboxy-2,5-dihydro-5-oxofuran-2-acetate <=> 2-Oxo-2,3-dihydrofuran-5-acetate + CO2 (R03470, EC 4.1.1.44). Catalysed by 4-carboxymuconolactone decarboxylase: G9Q37_04200.
  4-Hydroxybenzoate => 3,4-Dihydroxybenzoate. 4-Hydroxybenzoate + Oxygen + NADPH + H+ <=> 3,4-Dihydroxybenzoate + NADP+ + H2O (R01298, EC 1.14.13.2). Catalysed by p-hydroxybenzoate 3-monooxygenase: pobA (G9Q37_07010).
  3-Hydroxybenzaldehyde => 3-Hydroxybenzoate. 3-Hydroxybenzaldehyde + NAD+ + H2O <=> 3-Hydroxybenzoate + NADH + H+ (R07667, EC 1.2.1.28). Catalysed by benzaldehyde dehydrogenase (NAD): G9Q37_16365.
  2-Hydroxy-5-carboxymethylmuconate semialdehyde => 5-Carboxymethyl-2-hydroxymuconate. 2-Hydroxy-5-carboxymethylmuconate semialdehyde + NADP+ + H2O <=> 5-Carboxymethyl-2-hydroxymuconate + NADPH + H+ (R04419, EC 1.1.1.312). Catalysed by 2-hydroxy-4-carboxymuconate semialdehyde hemiacetal dehydrogenase: G9Q37_09985.
  Cyclohexanol => Cyclohexanone. Cyclohexanone + NADH + H+ <=> Cyclohexanol + NAD+ (R02229, EC 1.1.1.163). Catalysed by cyclopentanol dehydrogenase: G9Q37_07260.
  Cyclohexanone => epsilon-Caprolactone. Cyclohexanone + Oxygen + NADPH + H+ <=> epsilon-Caprolactone + NADP+ + H2O (R02231, EC 1.14.13.22). Catalysed by cyclohexanone monooxygenase: G9Q37_07255.
  epsilon-Caprolactone => 6-Hydroxyhexanoic acid. epsilon-Caprolactone + H2O <=> 6-Hydroxyhexanoic acid (R03751, EC 3.1.1.17, 3.1.1.83). Catalysed by gluconolactonase: G9Q37_04190; epsilon-lactone hydrolase: G9Q37_07250, G9Q37_17260.
  6-Hydroxyhexanoic acid => Adipate semialdehyde. 6-Hydroxyhexanoic acid + NAD+ <=> Adipate semialdehyde + NADH + H+ (R05283, EC 1.1.1.258). Catalysed by 6-hydroxyhexanoate dehydrogenase: G9Q37_07270.
  2-Chloromaleylacetate => 2-Maleylacetate. 2-Chloromaleylacetate + NADH <=> 2-Maleylacetate + NAD+ + Cl- (R05355, EC 1.3.1.32). Catalysed by maleylacetate reductase: G9Q37_04845.
  (4R,7R)-4-Isopropenyl-7-methyl-2-oxo-oxepanone => (3R)-6-Hydroxy-3-isopropenyl-heptanoate. (4R,7R)-4-Isopropenyl-7-methyl-2-oxo-oxepanone + H2O <=> (3R)-6-Hydroxy-3-isopropenyl-heptanoate (R06390, EC 3.1.1.83). Catalysed by epsilon-lactone hydrolase: G9Q37_07250, G9Q37_17260.
  3-(3-Hydroxyphenyl)propanoic acid => 3-(2,3-Dihydroxyphenyl)propanoate. 3-(3-Hydroxyphenyl)propanoic acid + Oxygen + NADH + H+ <=> 3-(2,3-Dihydroxyphenyl)propanoate + H2O + NAD+ (R06786, EC 1.14.13.127). Catalysed by 3-(3-hydroxy-phenyl)propionate hydroxylase: G9Q37_06975, G9Q37_11895.
  Phenylpropanoate => cis-3-(Carboxy-ethyl)-3,5-cyclo-hexadiene-1,2-diol. Phenylpropanoate + Oxygen + NADH + H+ <=> cis-3-(Carboxy-ethyl)-3,5-cyclo-hexadiene-1,2-diol + NAD+ (R06782, EC 1.14.12.19). Catalysed by 3-phenylpropionate/trans-cinnamate dioxygenase ferredoxin reductase component: G9Q37_15460, G9Q37_15475, G9Q37_17245.
  1-Hydroxymethylnaphthalene => 1-Naphthaldehyde. 1-Hydroxymethylnaphthalene + NAD+ <=> 1-Naphthaldehyde + NADH + H+ (R06917, EC 1.1.1.1). Catalysed by S-(hydroxymethyl)glutathione dehydrogenase / alcohol dehydrogenase: G9Q37_15180; alcohol dehydrogenase, propanol-preferring: G9Q37_06485.
  (2-Naphthyl)methanol => 2-Naphthaldehyde. (2-Naphthyl)methanol + NAD+ <=> 2-Naphthaldehyde + NADH + H+ (R06927, EC 1.1.1.1). Catalysed by S-(hydroxymethyl)glutathione dehydrogenase / alcohol dehydrogenase: G9Q37_15180; alcohol dehydrogenase, propanol-preferring: G9Q37_06485.
  2-Bromomaleylacetate => 2-Maleylacetate. 2-Bromomaleylacetate + NADH + H+ <=> 2-Maleylacetate + NAD+ + Bromide (R07781, EC 1.3.1.32). Catalysed by maleylacetate reductase: G9Q37_04845.
